Enterobacter-Hormaechei (paromita98/RECONSTRUCTION-OF-GENOME-SCALE-METABOLIC-MODEL): tetrapyrrole biosynthesis II (from glycine)
Organism: Enterobacter hormaechei
3 reactions and 3 genes.

reaction | equation | compartment | EC | gene rule | PMID
rxn00029_c0: 5-aminolevulinate hydro-lyase (adding 5-aminolevulinate and cyclizing; porphobilinogen-forming) | 2 5-Aminolevulinate → 2 H2O + H+ + Porphobilinogen | cytosol | 4.2.1.24 | NZ_CP035385_1_957236_956352 | -
rxn00060_c0: porphobilinogen:(4-[2-carboxyethyl]-3-[carboxymethyl]pyrrol-2-yl)methyltransferase (hydrolysing) | H2O + 4 Porphobilinogen → 4 NH3 + Hydroxymethylbilane | cytosol | 2.5.1.61, 4.3.1.8 | NZ_CP035385_1_184914_183976 | -
rxn02264_c0: Hydroxymethylbilane hydro-lyase(cyclizing) | Hydroxymethylbilane ⇌ H2O + UroporphyrinogenIII | cytosol | 4.2.1.75 | NZ_CP035385_1_183976_183281 | -

Genes: NZ_CP035385_1_957236_956352, NZ_CP035385_1_184914_183976, NZ_CP035385_1_183976_183281